Aminobenzoate degradation - Bacillus thuringiensis serovar finitimus YBT-020
KEGG pathway btf00627
Organism: Bacillus thuringiensis serovar finitimus YBT-020 (Prokaryotes > Bacteria > Bacilli > Bacillus)
Projected from a reference pathway through KEGG orthologs, so not all of it need apply to this organism.
Class: Metabolism > Xenobiotics biodegradation and metabolism

[Reactions]
Parathion => Paraoxon. Parathion + [Reduced NADPH---hemoprotein reductase] + Oxygen <=> Paraoxon + [Oxidized NADPH---hemoprotein reductase] + Sulfur + H2O (R05259, EC 1.14.14.1). Catalysed by cytochrome P450 / NADPH-cytochrome P450 reductase: YBT020_15915.
Links Ferulate and Feruloyl-CoA. Ferulate + CoA + ATP <=> Feruloyl-CoA + Products of ATP breakdown (R05744, EC 6.2.1.34). Catalysed by trans-feruloyl-CoA synthase: YBT020_10010.
Benzamide => Benzoate. Benzamide + H2O <=> Benzoate + Ammonia (R05590, EC 3.5.1.4). Catalysed by amidase: YBT020_09975, YBT020_12950.
3-Hydroxy-5-oxohexanoate => 3-Hydroxy-5-oxohexanoyl-CoA. 3-Hydroxy-5-oxohexanoate + Acetyl-CoA <=> 3-Hydroxy-5-oxohexanoyl-CoA + Acetate (R07832, EC 2.8.3.8). Catalysed by acetate CoA/acetoacetate CoA-transferase alpha subunit: YBT020_11735; acetate CoA/acetoacetate CoA-transferase beta subunit: YBT020_11740.
